reduced_model_S8 (LewisLabUCSD/iCHO3K): TRANSPORT, EXTRACELLULAR (part 3 of 6)
Organism: an organism or community that the file does not name
940 reactions and 208 genes.

312. Y+LAT2 Utilized transport
   l-citrulline [cytosol] + l-cysteine [extracellular space] + sodium [extracellular space] -> l-cysteine [cytosol] + sodium [cytosol] + l-citrulline [extracellular space]
   Genes: Slc7a6 and Slc3a2

313. Amino Acid-Polyamine-Organocation (APC) TCDB:2.A.3.8.15
   l-proline [cytosol] + l-citrulline [extracellular space] -> l-citrulline [cytosol] + l-proline [extracellular space]
   Genes: (Slc7a6 or Slc7a9) and Slc3a2

314. Y+LAT2 Utilized transport
   l-citrulline [cytosol] + l-leucine [extracellular space] + sodium [extracellular space] -> l-leucine [cytosol] + sodium [cytosol] + l-citrulline [extracellular space]
   Genes: Slc7a6 and Slc3a2

315. Amino Acid-Polyamine-Organocation (APC) TCDB:2.A.3.8.15
   l-valine [cytosol] + l-citrulline [extracellular space] -> l-citrulline [cytosol] + l-valine [extracellular space]
   Genes: (Slc7a6 or Slc7a9) and Slc3a2

316. Y+LAT2 Utilized transport
   l-citrulline [cytosol] + sodium [extracellular space] + l-proline [extracellular space] -> l-proline [cytosol] + sodium [cytosol] + l-citrulline [extracellular space]
   Genes: Slc7a6 and Slc3a2

317. Amino Acid-Polyamine-Organocation (APC) TCDB:2.A.3.8.15
   l-threonine [cytosol] + l-citrulline [extracellular space] -> l-citrulline [cytosol] + l-threonine [extracellular space]
   Genes: (Slc7a6 or Slc7a9) and Slc3a2

318. Y+LAT2 Utilized transport
   l-citrulline [cytosol] + sodium [extracellular space] + l-valine [extracellular space] -> l-valine [cytosol] + sodium [cytosol] + l-citrulline [extracellular space]
   Genes: Slc7a6 and Slc3a2

319. Amino Acid-Polyamine-Organocation (APC) TCDB:2.A.3.8.15
   l-homoserine [cytosol] + l-citrulline [extracellular space] -> l-citrulline [cytosol] + l-homoserine [extracellular space]
   Genes: (Slc7a6 or Slc7a9) and Slc3a2

320. Y+LAT2 Utilized transport
   l-citrulline [cytosol] + sodium [extracellular space] + l-threonine [extracellular space] -> l-threonine [cytosol] + sodium [cytosol] + l-citrulline [extracellular space]
   Genes: Slc7a6 and Slc3a2

321. Amino Acid-Polyamine-Organocation (APC) TCDB:2.A.3.8.15
   l-isoleucine [cytosol] + l-citrulline [extracellular space] -> l-citrulline [cytosol] + l-isoleucine [extracellular space]
   Genes: (Slc7a6 or Slc7a9) and Slc3a2

322. Y+LAT2 Utilized transport
   l-citrulline [cytosol] + sodium [extracellular space] + l-homoserine [extracellular space] -> l-homoserine [cytosol] + sodium [cytosol] + l-citrulline [extracellular space]
   Genes: Slc7a6 and Slc3a2

323. Amino Acid-Polyamine-Organocation (APC) TCDB:2.A.3.8.1
   l-homoserine [cytosol] + glycine [extracellular space] <-> glycine [cytosol] + l-homoserine [extracellular space]
   Genes: Slc7a5

324. Amino Acid-Polyamine-Organocation (APC) TCDB:2.A.3.8.1
   l-glutamine [cytosol] + glycine [extracellular space] <-> glycine [cytosol] + l-glutamine [extracellular space]
   Genes: Slc7a5

325. L-cysteine/L-glutamine Na-dependent exchange (Gln-L in)
   l-cysteine [cytosol] + sodium [extracellular space] + l-glutamine [extracellular space] -> l-glutamine [cytosol] + l-cysteine [extracellular space] + sodium [cytosol]
   Genes: Slc1a5

326. L-cysteine/L-glutamine Na-dependent exchange (Cys-L in)
   l-glutamine [cytosol] + l-cysteine [extracellular space] + sodium [extracellular space] -> l-cysteine [cytosol] + sodium [cytosol] + l-glutamine [extracellular space]
   Genes: Slc1a5

327. L-cysteine transport via diffusion (extracellular to cytosol)
   l-cysteine [extracellular space] <-> l-cysteine [cytosol]
   Genes: Slc43a2

328. L-serine/L-cysteine Na-dependent exchange (Ser-L in)
   l-cysteine [cytosol] + sodium [extracellular space] + l-serine [extracellular space] -> l-serine [cytosol] + l-cysteine [extracellular space] + sodium [cytosol]
   Genes: Slc1a5

329. L-serine/L-cysteine Na-dependent exchange (Cys-L in)
   l-serine [cytosol] + l-cysteine [extracellular space] + sodium [extracellular space] -> l-cysteine [cytosol] + sodium [cytosol] + l-serine [extracellular space]
   Genes: Slc1a5

330. L-cysteine/L-threonine Na-dependent exchange (Thr-L in)
   l-cysteine [cytosol] + sodium [extracellular space] + l-threonine [extracellular space] -> l-threonine [cytosol] + l-cysteine [extracellular space] + sodium [cytosol]
   Genes: Slc1a5

331. L-cysteine/L-threonine Na-dependent exchange (Cys-L in)
   l-threonine [cytosol] + l-cysteine [extracellular space] + sodium [extracellular space] -> l-cysteine [cytosol] + sodium [cytosol] + l-threonine [extracellular space]
   Genes: Slc1a5

332. Amino Acid-Polyamine-Organocation (APC) TCDB:2.A.3.8.1
   l-cysteine [cytosol] + l-serine [extracellular space] <-> l-serine [cytosol] + l-cysteine [extracellular space]
   Genes: Slc7a5

333. Amino Acid-Polyamine-Organocation (APC) TCDB:2.A.3.8.1
   l-cysteine [cytosol] + l-tryptophan [extracellular space] <-> l-tryptophan [cytosol] + l-cysteine [extracellular space]
   Genes: Slc7a5

334. Amino Acid-Polyamine-Organocation (Apc) Tcdb:2.A.3.8.1
   l-cysteine [cytosol] + l-phenylalanine [extracellular space] <-> l-phenylalanine [cytosol] + l-cysteine [extracellular space]
   Genes: Slc7a5

335. Amino Acid-Polyamine-Organocation (APC) TCDB:2.A.3.8.1
   l-cysteine [cytosol] + l-tyrosine [extracellular space] <-> l-tyrosine [cytosol] + l-cysteine [extracellular space]
   Genes: Slc7a5

336. Amino Acid-Polyamine-Organocation (APC) TCDB:2.A.3.8.1
   l-leucine [cytosol] + l-cysteine [extracellular space] <-> l-cysteine [cytosol] + l-leucine [extracellular space]
   Genes: Slc7a5 and Slc3a2

337. Amino Acid-Polyamine-Organocation (APC) TCDB:2.A.3.8.1
   l-proline [cytosol] + l-cysteine [extracellular space] <-> l-cysteine [cytosol] + l-proline [extracellular space]
   Genes: Slc7a5 and Slc3a2

338. Amino Acid-Polyamine-Organocation (APC) TCDB:2.A.3.8.1
   l-valine [cytosol] + l-cysteine [extracellular space] <-> l-cysteine [cytosol] + l-valine [extracellular space]
   Genes: Slc7a5 and Slc3a2

339. Amino Acid-Polyamine-Organocation (APC) TCDB:2.A.3.8.1
   l-threonine [cytosol] + l-cysteine [extracellular space] <-> l-cysteine [cytosol] + l-threonine [extracellular space]
   Genes: Slc7a5 and Slc3a2

340. Amino Acid-Polyamine-Organocation (APC) TCDB:2.A.3.8.1
   l-homoserine [cytosol] + l-cysteine [extracellular space] <-> l-cysteine [cytosol] + l-homoserine [extracellular space]
   Genes: Slc7a5 and Slc3a2

341. Amino Acid-Polyamine-Organocation (APC) TCDB:2.A.3.8.1
   l-isoleucine [cytosol] + l-cysteine [extracellular space] <-> l-cysteine [cytosol] + l-isoleucine [extracellular space]
   Genes: Slc7a5 and Slc3a2

342. Y+LAT2 Utilized transport
   l-cysteine [cytosol] + glycine [extracellular space] + sodium [extracellular space] -> glycine [cytosol] + l-cysteine [extracellular space] + sodium [cytosol]
   Genes: Slc7a6 and Slc3a2

343. Y+LAT2 Utilized transport
   glycine [cytosol] + l-cysteine [extracellular space] + sodium [extracellular space] -> l-cysteine [cytosol] + glycine [extracellular space] + sodium [cytosol]
   Genes: Slc7a6 and Slc3a2

344. Y+LAT2 Utilized transport
   l-cysteine [cytosol] + sodium [extracellular space] + l-methionine [extracellular space] -> l-methionine [cytosol] + l-cysteine [extracellular space] + sodium [cytosol]
   Genes: Slc7a6 and Slc3a2

345. Y+LAT2 Utilized transport
   l-methionine [cytosol] + l-cysteine [extracellular space] + sodium [extracellular space] -> l-cysteine [cytosol] + sodium [cytosol] + l-methionine [extracellular space]
   Genes: Slc7a6 and Slc3a2

346. Y+LAT2 Utilized transport
   l-cysteine [cytosol] + sodium [extracellular space] + l-tryptophan [extracellular space] -> l-tryptophan [cytosol] + l-cysteine [extracellular space] + sodium [cytosol]
   Genes: Slc7a6 and Slc3a2

347. Y+LAT2 Utilized transport
   l-tryptophan [cytosol] + l-cysteine [extracellular space] + sodium [extracellular space] -> l-cysteine [cytosol] + sodium [cytosol] + l-tryptophan [extracellular space]
   Genes: Slc7a6 and Slc3a2

348. Y+LAT2 Utilized transport
   l-cysteine [cytosol] + sodium [extracellular space] + l-phenylalanine [extracellular space] -> l-phenylalanine [cytosol] + l-cysteine [extracellular space] + sodium [cytosol]
   Genes: Slc7a6 and Slc3a2

349. Y+LAT2 Utilized transport
   l-phenylalanine [cytosol] + l-cysteine [extracellular space] + sodium [extracellular space] -> l-cysteine [cytosol] + sodium [cytosol] + l-phenylalanine [extracellular space]
   Genes: Slc7a6 and Slc3a2

350. Y+LAT2 Utilized transport
   l-cysteine [cytosol] + sodium [extracellular space] + l-tyrosine [extracellular space] -> l-tyrosine [cytosol] + l-cysteine [extracellular space] + sodium [cytosol]
   Genes: Slc7a6 and Slc3a2

351. Y+LAT2 Utilized transport
   l-tyrosine [cytosol] + l-cysteine [extracellular space] + sodium [extracellular space] -> l-cysteine [cytosol] + sodium [cytosol] + l-tyrosine [extracellular space]
   Genes: Slc7a6 and Slc3a2

352. Y+LAT2 Utilized transport
   l-cysteine [cytosol] + l-leucine [extracellular space] + sodium [extracellular space] -> l-leucine [cytosol] + l-cysteine [extracellular space] + sodium [cytosol]
   Genes: Slc7a6 and Slc3a2

353. Y+LAT2 Utilized transport
   l-leucine [cytosol] + l-cysteine [extracellular space] + sodium [extracellular space] -> l-cysteine [cytosol] + l-leucine [extracellular space] + sodium [cytosol]
   Genes: Slc7a6 and Slc3a2

354. Y+LAT2 Utilized transport
   l-cysteine [cytosol] + sodium [extracellular space] + l-proline [extracellular space] -> l-proline [cytosol] + l-cysteine [extracellular space] + sodium [cytosol]
   Genes: Slc7a6 and Slc3a2

355. Y+LAT2 Utilized transport
   l-proline [cytosol] + l-cysteine [extracellular space] + sodium [extracellular space] -> l-cysteine [cytosol] + sodium [cytosol] + l-proline [extracellular space]
   Genes: Slc7a6 and Slc3a2

356. Y+LAT2 Utilized transport
   l-cysteine [cytosol] + sodium [extracellular space] + l-valine [extracellular space] -> l-valine [cytosol] + l-cysteine [extracellular space] + sodium [cytosol]
   Genes: Slc7a6 and Slc3a2

357. Y+LAT2 Utilized transport
   l-valine [cytosol] + l-cysteine [extracellular space] + sodium [extracellular space] -> l-cysteine [cytosol] + sodium [cytosol] + l-valine [extracellular space]
   Genes: Slc7a6 and Slc3a2

358. Y+LAT2 Utilized transport
   l-cysteine [cytosol] + sodium [extracellular space] + l-homoserine [extracellular space] -> l-homoserine [cytosol] + l-cysteine [extracellular space] + sodium [cytosol]
   Genes: Slc7a6 and Slc3a2

359. Y+LAT2 Utilized transport
   l-homoserine [cytosol] + l-cysteine [extracellular space] + sodium [extracellular space] -> l-cysteine [cytosol] + sodium [cytosol] + l-homoserine [extracellular space]
   Genes: Slc7a6 and Slc3a2

360. Y+LAT2 Utilized transport
   l-cysteine [cytosol] + sodium [extracellular space] + l-isoleucine [extracellular space] -> l-isoleucine [cytosol] + l-cysteine [extracellular space] + sodium [cytosol]
   Genes: Slc7a6 and Slc3a2

361. Y+LAT2 Utilized transport
   l-isoleucine [cytosol] + l-cysteine [extracellular space] + sodium [extracellular space] -> l-cysteine [cytosol] + sodium [cytosol] + l-isoleucine [extracellular space]
   Genes: Slc7a6 and Slc3a2

362. Amino Acid-Polyamine-Organocation (APC) TCDB:2.A.3.8.15
   l-cysteine [cytosol] + l-lysinium(1+) [extracellular space] -> l-lysinium(1+) [cytosol] + l-cysteine [extracellular space]
   Genes: (Slc7a6 or Slc7a9) and Slc3a2

363. Y+LAT2 Utilized transport
   l-lysinium(1+) [cytosol] + l-cysteine [extracellular space] + sodium [extracellular space] -> l-cysteine [cytosol] + sodium [cytosol] + l-lysinium(1+) [extracellular space]
   Genes: Slc7a6 and Slc3a2

364. Amino Acid-Polyamine-Organocation (APC) TCDB:2.A.3.8.15
   ornithine [extracellular space] + l-cysteine [cytosol] -> ornithine [cytosol] + l-cysteine [extracellular space]
   Genes: (Slc7a6 or Slc7a9) and Slc3a2

365. Y+LAT2 Utilized transport
   ornithine [cytosol] + l-cysteine [extracellular space] + sodium [extracellular space] -> ornithine [extracellular space] + l-cysteine [cytosol] + sodium [cytosol]
   Genes: Slc7a6 and Slc3a2

366. Amino Acid-Polyamine-Organocation (APC) TCDB:2.A.3.8.15
   l-cysteine [cytosol] + l-histidine [extracellular space] -> l-histidine [cytosol] + l-cysteine [extracellular space]
   Genes: (Slc7a6 or Slc7a9) and Slc3a2

367. Y+LAT2 Utilized transport
   l-histidine [cytosol] + l-cysteine [extracellular space] + sodium [extracellular space] -> l-cysteine [cytosol] + sodium [cytosol] + l-histidine [extracellular space]
   Genes: Slc7a6 and Slc3a2

368. Transport of L-Histidine by Y+ Transporter
   l-histidine [cytosol] <-> l-histidine [extracellular space]
   Genes: Slc7a5 and Slc3a2

369. L-histidine transport in via sodium symport
   sodium [extracellular space] + l-histidine [extracellular space] -> l-histidine [cytosol] + sodium [cytosol]
   Genes: Slc38a1 or Slc38a2 or Slc38a4

370. L-histidine transport via diffusion and Transport of L-Histidine by y+ transporter (HISCAT1)
   l-histidine [extracellular space] <-> l-histidine [cytosol]
   Genes: Slc7a5 and Slc3a2

371. Y+LAT2 Utilized transport
   l-histidine [cytosol] + l-lysinium(1+) [extracellular space] <-> l-lysinium(1+) [cytosol] + l-histidine [extracellular space]
   Genes: Slc7a6 and Slc3a2

372. Y+LAT2 Utilized transport
   ornithine [extracellular space] + l-histidine [cytosol] <-> ornithine [cytosol] + l-histidine [extracellular space]
   Genes: Slc7a6 and Slc3a2

373. Amino Acid-Polyamine-Organocation (APC) TCDB:2.A.3.8.15
   glycine [cytosol] + l-histidine [extracellular space] -> l-histidine [cytosol] + glycine [extracellular space]
   Genes: (Slc7a6 or Slc7a9) and Slc3a2

374. glycine transport via sodium symport
   glycine [extracellular space] + sodium [extracellular space] -> glycine [cytosol] + sodium [cytosol]
   Genes: Slc38a1 or Slc38a2 or Slc38a4

375. Amino Acid-Polyamine-Organocation (APC) TCDB:2.A.3.8.1
   l-methionine [cytosol] + glycine [extracellular space] <-> glycine [cytosol] + l-methionine [extracellular space]
   Genes: Slc7a5

376. Amino Acid-Polyamine-Organocation (APC) TCDB:2.A.3.8.1
   l-tryptophan [cytosol] + glycine [extracellular space] <-> glycine [cytosol] + l-tryptophan [extracellular space]
   Genes: Slc7a5

377. Amino Acid-Polyamine-Organocation (APC) TCDB:2.A.3.8.1
   l-tyrosine [cytosol] + glycine [extracellular space] <-> glycine [cytosol] + l-tyrosine [extracellular space]
   Genes: Slc7a5

378. Amino Acid-Polyamine-Organocation (APC) TCDB:2.A.3.8.1
   l-leucine [cytosol] + glycine [extracellular space] <-> glycine [cytosol] + l-leucine [extracellular space]
   Genes: Slc7a5

379. Amino Acid-Polyamine-Organocation (APC) TCDB:2.A.3.8.1
   l-proline [cytosol] + glycine [extracellular space] <-> glycine [cytosol] + l-proline [extracellular space]
   Genes: Slc7a5

380. Amino Acid-Polyamine-Organocation (APC) TCDB:2.A.3.8.1
   l-valine [cytosol] + glycine [extracellular space] <-> glycine [cytosol] + l-valine [extracellular space]
   Genes: Slc7a5

381. Amino Acid-Polyamine-Organocation (APC) TCDB:2.A.3.8.1
   l-isoleucine [cytosol] + glycine [extracellular space] <-> glycine [cytosol] + l-isoleucine [extracellular space]
   Genes: Slc7a5

382. Y+LAT2 Utilized transport
   glycine [cytosol] + sodium [extracellular space] + l-glutamine [extracellular space] -> l-glutamine [cytosol] + glycine [extracellular space] + sodium [cytosol]
   Genes: Slc7a6 and Slc3a2

383. L-Serine/Glutamine reversible exchange
   l-glutamine [cytosol] + l-serine [extracellular space] <-> l-serine [cytosol] + l-glutamine [extracellular space]
   Genes: Slc3a2 and Slc7a10

384. L-serine/L-glutamine Na-dependent exchange (Gln-L in)
   l-serine [cytosol] + sodium [extracellular space] + l-glutamine [extracellular space] -> l-glutamine [cytosol] + sodium [cytosol] + l-serine [extracellular space]
   Genes: Slc1a5

385. L-serine/L-glutamine Na-dependent exchange (Ser-L in)
   l-glutamine [cytosol] + sodium [extracellular space] + l-serine [extracellular space] -> l-serine [cytosol] + sodium [cytosol] + l-glutamine [extracellular space]
   Genes: Slc1a5

386. L-glutamine transport via sodium symport
   sodium [extracellular space] + l-glutamine [extracellular space] -> l-glutamine [cytosol] + sodium [cytosol]
   Genes: Slc38a1 or Slc38a2 or Slc38a4

387. L-threonine/L-glutamine Na-dependent exchange (Thr-L in)
   l-glutamine [cytosol] + sodium [extracellular space] + l-threonine [extracellular space] -> l-threonine [cytosol] + sodium [cytosol] + l-glutamine [extracellular space]
   Genes: Slc1a5

388. L-threonine/L-glutamine Na-dependent exchange (Gln-L in)
   l-threonine [cytosol] + sodium [extracellular space] + l-glutamine [extracellular space] -> l-glutamine [cytosol] + sodium [cytosol] + l-threonine [extracellular space]
   Genes: Slc1a5

389. Amino Acid-Polyamine-Organocation (APC) TCDB:2.A.3.8.1
   l-methionine [cytosol] + l-glutamine [extracellular space] <-> l-glutamine [cytosol] + l-methionine [extracellular space]
   Genes: Slc7a5

390. Amino Acid-Polyamine-Organocation (APC) TCDB:2.A.3.8.1
   l-tryptophan [cytosol] + l-glutamine [extracellular space] <-> l-glutamine [cytosol] + l-tryptophan [extracellular space]
   Genes: Slc7a5

391. Amino Acid-Polyamine-Organocation (APC) TCDB:2.A.3.8.1
   l-tyrosine [cytosol] + l-glutamine [extracellular space] <-> l-glutamine [cytosol] + l-tyrosine [extracellular space]
   Genes: Slc7a5

392. Amino Acid-Polyamine-Organocation (APC) TCDB:2.A.3.8.1
   l-leucine [cytosol] + l-glutamine [extracellular space] <-> l-glutamine [cytosol] + l-leucine [extracellular space]
   Genes: Slc7a5

393. Amino Acid-Polyamine-Organocation (APC) TCDB:2.A.3.8.1
   l-proline [cytosol] + l-glutamine [extracellular space] <-> l-glutamine [cytosol] + l-proline [extracellular space]
   Genes: Slc7a5

394. Amino Acid-Polyamine-Organocation (APC) TCDB:2.A.3.8.1
   l-valine [cytosol] + l-glutamine [extracellular space] <-> l-glutamine [cytosol] + l-valine [extracellular space]
   Genes: Slc7a5

395. Amino Acid-Polyamine-Organocation (APC) TCDB:2.A.3.8.1
   l-homoserine [cytosol] + l-glutamine [extracellular space] <-> l-glutamine [cytosol] + l-homoserine [extracellular space]
   Genes: Slc7a5

396. Amino Acid-Polyamine-Organocation (APC) TCDB:2.A.3.8.1
   l-isoleucine [cytosol] + l-glutamine [extracellular space] <-> l-glutamine [cytosol] + l-isoleucine [extracellular space]
   Genes: Slc7a5

397. Y+LAT2 Utilized transport
   l-glutamine [cytosol] + glycine [extracellular space] + sodium [extracellular space] -> glycine [cytosol] + sodium [cytosol] + l-glutamine [extracellular space]
   Genes: Slc7a6 and Slc3a2

398. Y+LAT2 Utilized transport
   l-methionine [cytosol] + sodium [extracellular space] + l-glutamine [extracellular space] -> l-glutamine [cytosol] + sodium [cytosol] + l-methionine [extracellular space]
   Genes: Slc7a6 and Slc3a2

399. Y+LAT2 Utilized transport
   l-glutamine [cytosol] + sodium [extracellular space] + l-methionine [extracellular space] -> l-methionine [cytosol] + sodium [cytosol] + l-glutamine [extracellular space]
   Genes: Slc7a6 and Slc3a2

400. Y+LAT2 Utilized transport
   l-tryptophan [cytosol] + sodium [extracellular space] + l-glutamine [extracellular space] -> l-glutamine [cytosol] + sodium [cytosol] + l-tryptophan [extracellular space]
   Genes: Slc7a6 and Slc3a2

401. Y+LAT2 Utilized transport
   l-glutamine [cytosol] + sodium [extracellular space] + l-tryptophan [extracellular space] -> l-tryptophan [cytosol] + sodium [cytosol] + l-glutamine [extracellular space]
   Genes: Slc7a6 and Slc3a2

402. Y+LAT2 Utilized transport
   l-phenylalanine [cytosol] + sodium [extracellular space] + l-glutamine [extracellular space] -> l-glutamine [cytosol] + sodium [cytosol] + l-phenylalanine [extracellular space]
   Genes: Slc7a6 and Slc3a2

403. Y+LAT2 Utilized transport
   l-glutamine [cytosol] + sodium [extracellular space] + l-phenylalanine [extracellular space] -> l-phenylalanine [cytosol] + sodium [cytosol] + l-glutamine [extracellular space]
   Genes: Slc7a6 and Slc3a2

404. Y+LAT2 Utilized transport
   l-tyrosine [cytosol] + sodium [extracellular space] + l-glutamine [extracellular space] -> l-glutamine [cytosol] + sodium [cytosol] + l-tyrosine [extracellular space]
   Genes: Slc7a6 and Slc3a2

405. Y+LAT2 Utilized transport
   l-glutamine [cytosol] + sodium [extracellular space] + l-tyrosine [extracellular space] -> l-tyrosine [cytosol] + sodium [cytosol] + l-glutamine [extracellular space]
   Genes: Slc7a6 and Slc3a2

406. Y+LAT2 Utilized transport
   l-leucine [cytosol] + sodium [extracellular space] + l-glutamine [extracellular space] -> l-glutamine [cytosol] + l-leucine [extracellular space] + sodium [cytosol]
   Genes: Slc7a6 and Slc3a2

407. Y+LAT2 Utilized transport
   l-glutamine [cytosol] + l-leucine [extracellular space] + sodium [extracellular space] -> l-leucine [cytosol] + sodium [cytosol] + l-glutamine [extracellular space]
   Genes: Slc7a6 and Slc3a2

408. Y+LAT2 Utilized transport
   l-proline [cytosol] + sodium [extracellular space] + l-glutamine [extracellular space] -> l-glutamine [cytosol] + sodium [cytosol] + l-proline [extracellular space]
   Genes: Slc7a6 and Slc3a2

409. Y+LAT2 Utilized transport
   l-glutamine [cytosol] + sodium [extracellular space] + l-proline [extracellular space] -> l-proline [cytosol] + sodium [cytosol] + l-glutamine [extracellular space]
   Genes: Slc7a6 and Slc3a2

410. Y+LAT2 Utilized transport
   l-valine [cytosol] + sodium [extracellular space] + l-glutamine [extracellular space] -> l-glutamine [cytosol] + sodium [cytosol] + l-valine [extracellular space]
   Genes: Slc7a6 and Slc3a2

411. Y+LAT2 Utilized transport
   l-glutamine [cytosol] + sodium [extracellular space] + l-valine [extracellular space] -> l-valine [cytosol] + sodium [cytosol] + l-glutamine [extracellular space]
   Genes: Slc7a6 and Slc3a2

412. Y+LAT2 Utilized transport
   l-homoserine [cytosol] + sodium [extracellular space] + l-glutamine [extracellular space] -> l-glutamine [cytosol] + sodium [cytosol] + l-homoserine [extracellular space]
   Genes: Slc7a6 and Slc3a2

413. Y+LAT2 Utilized transport
   l-glutamine [cytosol] + sodium [extracellular space] + l-homoserine [extracellular space] -> l-homoserine [cytosol] + sodium [cytosol] + l-glutamine [extracellular space]
   Genes: Slc7a6 and Slc3a2

414. Y+LAT2 Utilized transport
   l-isoleucine [cytosol] + sodium [extracellular space] + l-glutamine [extracellular space] -> l-glutamine [cytosol] + sodium [cytosol] + l-isoleucine [extracellular space]
   Genes: Slc7a6 and Slc3a2

415. Y+LAT2 Utilized transport
   l-glutamine [cytosol] + sodium [extracellular space] + l-isoleucine [extracellular space] -> l-isoleucine [cytosol] + sodium [cytosol] + l-glutamine [extracellular space]
   Genes: Slc7a6 and Slc3a2

416. Y+LAT2 Utilized transport
   l-lysinium(1+) [cytosol] + sodium [extracellular space] + l-glutamine [extracellular space] -> l-glutamine [cytosol] + sodium [cytosol] + l-lysinium(1+) [extracellular space]
   Genes: Slc7a6 and Slc3a2

417. Amino Acid-Polyamine-Organocation (APC) TCDB:2.A.3.8.15
   l-glutamine [cytosol] + l-lysinium(1+) [extracellular space] -> l-lysinium(1+) [cytosol] + l-glutamine [extracellular space]
   Genes: (Slc7a6 or Slc7a9) and Slc3a2

418. Y+LAT2 Utilized transport
   ornithine [cytosol] + sodium [extracellular space] + l-glutamine [extracellular space] -> l-glutamine [cytosol] + ornithine [extracellular space] + sodium [cytosol]
   Genes: Slc7a6 and Slc3a2

419. Amino Acid-Polyamine-Organocation (APC) TCDB:2.A.3.8.15
   l-glutamine [cytosol] + ornithine [extracellular space] -> ornithine [cytosol] + l-glutamine [extracellular space]
   Genes: (Slc7a6 or Slc7a9) and Slc3a2

420. Y+LAT2 Utilized transport
   l-histidine [cytosol] + sodium [extracellular space] + l-glutamine [extracellular space] -> l-glutamine [cytosol] + sodium [cytosol] + l-histidine [extracellular space]
   Genes: Slc7a6 and Slc3a2

421. Amino Acid-Polyamine-Organocation (APC) TCDB:2.A.3.8.15
   l-glutamine [cytosol] + l-histidine [extracellular space] -> l-histidine [cytosol] + l-glutamine [extracellular space]
   Genes: (Slc7a6 or Slc7a9) and Slc3a2

422. Y+LAT2 Utilized transport
   l-histidine [cytosol] + glycine [extracellular space] + sodium [extracellular space] -> glycine [cytosol] + sodium [cytosol] + l-histidine [extracellular space]
   Genes: Slc7a6 and Slc3a2

423. Y+LAT2 Utilized transport
   glycine [cytosol] + sodium [extracellular space] + l-serine [extracellular space] -> l-serine [cytosol] + glycine [extracellular space] + sodium [cytosol]
   Genes: Slc7a6 and Slc3a2

424. Y+LAT2 Utilized transport
   l-serine [cytosol] + glycine [extracellular space] + sodium [extracellular space] -> glycine [cytosol] + sodium [cytosol] + l-serine [extracellular space]
   Genes: Slc7a6 and Slc3a2

425. Y+LAT2 Utilized transport
   glycine [cytosol] + sodium [extracellular space] + l-methionine [extracellular space] -> l-methionine [cytosol] + glycine [extracellular space] + sodium [cytosol]
   Genes: Slc7a6 and Slc3a2

426. Y+LAT2 Utilized transport
   l-methionine [cytosol] + glycine [extracellular space] + sodium [extracellular space] -> glycine [cytosol] + sodium [cytosol] + l-methionine [extracellular space]
   Genes: Slc7a6 and Slc3a2

427. Y+LAT2 Utilized transport
   glycine [cytosol] + sodium [extracellular space] + l-tryptophan [extracellular space] -> l-tryptophan [cytosol] + glycine [extracellular space] + sodium [cytosol]
   Genes: Slc7a6 and Slc3a2

428. Y+LAT2 Utilized transport
   l-tryptophan [cytosol] + glycine [extracellular space] + sodium [extracellular space] -> glycine [cytosol] + sodium [cytosol] + l-tryptophan [extracellular space]
   Genes: Slc7a6 and Slc3a2

429. Y+LAT2 Utilized transport
   glycine [cytosol] + sodium [extracellular space] + l-phenylalanine [extracellular space] -> l-phenylalanine [cytosol] + glycine [extracellular space] + sodium [cytosol]
   Genes: Slc7a6 and Slc3a2

430. Y+LAT2 Utilized transport
   l-phenylalanine [cytosol] + glycine [extracellular space] + sodium [extracellular space] -> glycine [cytosol] + sodium [cytosol] + l-phenylalanine [extracellular space]
   Genes: Slc7a6 and Slc3a2

431. Y+LAT2 Utilized transport
   glycine [cytosol] + sodium [extracellular space] + l-tyrosine [extracellular space] -> l-tyrosine [cytosol] + glycine [extracellular space] + sodium [cytosol]
   Genes: Slc7a6 and Slc3a2

432. Y+LAT2 Utilized transport
   l-tyrosine [cytosol] + glycine [extracellular space] + sodium [extracellular space] -> glycine [cytosol] + sodium [cytosol] + l-tyrosine [extracellular space]
   Genes: Slc7a6 and Slc3a2

433. Y+LAT2 Utilized transport
   glycine [cytosol] + l-leucine [extracellular space] + sodium [extracellular space] -> l-leucine [cytosol] + glycine [extracellular space] + sodium [cytosol]
   Genes: Slc7a6 and Slc3a2

434. Y+LAT2 Utilized transport
   l-leucine [cytosol] + glycine [extracellular space] + sodium [extracellular space] -> glycine [cytosol] + l-leucine [extracellular space] + sodium [cytosol]
   Genes: Slc7a6 and Slc3a2

435. Y+LAT2 Utilized transport
   glycine [cytosol] + sodium [extracellular space] + l-proline [extracellular space] -> l-proline [cytosol] + glycine [extracellular space] + sodium [cytosol]
   Genes: Slc7a6 and Slc3a2

436. Y+LAT2 Utilized transport
   l-proline [cytosol] + glycine [extracellular space] + sodium [extracellular space] -> glycine [cytosol] + sodium [cytosol] + l-proline [extracellular space]
   Genes: Slc7a6 and Slc3a2

437. Y+LAT2 Utilized transport
   glycine [cytosol] + sodium [extracellular space] + l-valine [extracellular space] -> l-valine [cytosol] + glycine [extracellular space] + sodium [cytosol]
   Genes: Slc7a6 and Slc3a2

438. Y+LAT2 Utilized transport
   l-valine [cytosol] + glycine [extracellular space] + sodium [extracellular space] -> glycine [cytosol] + sodium [cytosol] + l-valine [extracellular space]
   Genes: Slc7a6 and Slc3a2

439. Y+LAT2 Utilized transport
   glycine [cytosol] + sodium [extracellular space] + l-threonine [extracellular space] -> l-threonine [cytosol] + glycine [extracellular space] + sodium [cytosol]
   Genes: Slc7a6 and Slc3a2

440. Y+LAT2 Utilized transport
   l-threonine [cytosol] + glycine [extracellular space] + sodium [extracellular space] -> glycine [cytosol] + sodium [cytosol] + l-threonine [extracellular space]
   Genes: Slc7a6 and Slc3a2

441. Y+LAT2 Utilized transport
   glycine [cytosol] + sodium [extracellular space] + l-homoserine [extracellular space] -> l-homoserine [cytosol] + glycine [extracellular space] + sodium [cytosol]
   Genes: Slc7a6 and Slc3a2

442. Y+LAT2 Utilized transport
   l-homoserine [cytosol] + glycine [extracellular space] + sodium [extracellular space] -> glycine [cytosol] + sodium [cytosol] + l-homoserine [extracellular space]
   Genes: Slc7a6 and Slc3a2

443. Y+LAT2 Utilized transport
   glycine [cytosol] + sodium [extracellular space] + l-isoleucine [extracellular space] -> l-isoleucine [cytosol] + glycine [extracellular space] + sodium [cytosol]
   Genes: Slc7a6 and Slc3a2

444. Y+LAT2 Utilized transport
   l-isoleucine [cytosol] + glycine [extracellular space] + sodium [extracellular space] -> glycine [cytosol] + sodium [cytosol] + l-isoleucine [extracellular space]
   Genes: Slc7a6 and Slc3a2

445. Amino Acid-Polyamine-Organocation (APC) TCDB:2.A.3.8.15
   glycine [cytosol] + l-lysinium(1+) [extracellular space] -> l-lysinium(1+) [cytosol] + glycine [extracellular space]
   Genes: Slc7a6 and Slc3a2

446. Y+LAT2 Utilized transport
   l-lysinium(1+) [cytosol] + glycine [extracellular space] + sodium [extracellular space] -> glycine [cytosol] + sodium [cytosol] + l-lysinium(1+) [extracellular space]
   Genes: Slc7a6 and Slc3a2

447. Amino Acid-Polyamine-Organocation (APC) TCDB:2.A.3.8.15
   ornithine [extracellular space] + glycine [cytosol] -> ornithine [cytosol] + glycine [extracellular space]
   Genes: (Slc7a6 or Slc7a9) and Slc3a2

448. Y+LAT2 Utilized transport
   ornithine [cytosol] + glycine [extracellular space] + sodium [extracellular space] -> ornithine [extracellular space] + glycine [cytosol] + sodium [cytosol]
   Genes: Slc7a6 and Slc3a2

449. Amino Acid-Polyamine-Organocation (APC) TCDB:2.A.3.8.15
   ornithine [extracellular space] + l-serine [cytosol] -> ornithine [cytosol] + l-serine [extracellular space]
   Genes: (Slc7a6 or Slc7a9) and Slc3a2

450. Y+LAT2 Utilized transport
   ornithine [cytosol] + sodium [extracellular space] + l-serine [extracellular space] -> ornithine [extracellular space] + l-serine [cytosol] + sodium [cytosol]
   Genes: Slc7a6 and Slc3a2

451. Amino Acid-Polyamine-Organocation (APC) TCDB:2.A.3.8.15
   ornithine [extracellular space] + l-methionine [cytosol] -> ornithine [cytosol] + l-methionine [extracellular space]
   Genes: (Slc7a6 or Slc7a9) and Slc3a2

452. L-methionine transport in via sodium symport
   sodium [extracellular space] + l-methionine [extracellular space] -> l-methionine [cytosol] + sodium [cytosol]
   Genes: Slc38a1 or Slc38a2 or Slc38a4

453. L-methionine transport via diffusion (extracellular to cytosol)
   l-methionine [extracellular space] <-> l-methionine [cytosol]
   Genes: Slc43a1 or Slc43a2

454. Amino Acid-Polyamine-Organocation (APC) TCDB:2.A.3.8.1
   l-methionine [cytosol] + l-serine [extracellular space] <-> l-serine [cytosol] + l-methionine [extracellular space]
   Genes: Slc7a5

455. Amino Acid-Polyamine-Organocation (APC) TCDB:2.A.3.8.1
   l-tryptophan [cytosol] + l-methionine [extracellular space] <-> l-methionine [cytosol] + l-tryptophan [extracellular space]
   Genes: Slc7a5

456. Amino Acid-Polyamine-Organocation (APC) TCDB:2.A.3.8.1
   l-tyrosine [cytosol] + l-methionine [extracellular space] <-> l-methionine [cytosol] + l-tyrosine [extracellular space]
   Genes: Slc7a5

457. Amino Acid-Polyamine-Organocation (APC) TCDB:2.A.3.8.1
   l-proline [cytosol] + l-methionine [extracellular space] <-> l-methionine [cytosol] + l-proline [extracellular space]
   Genes: Slc7a5

458. Amino Acid-Polyamine-Organocation (APC) TCDB:2.A.3.8.1
   l-valine [cytosol] + l-methionine [extracellular space] <-> l-methionine [cytosol] + l-valine [extracellular space]
   Genes: Slc7a5

459. Amino Acid-Polyamine-Organocation (APC) TCDB:2.A.3.8.1
   l-threonine [cytosol] + l-methionine [extracellular space] <-> l-methionine [cytosol] + l-threonine [extracellular space]
   Genes: Slc7a5

460. Amino Acid-Polyamine-Organocation (APC) TCDB:2.A.3.8.1
   l-homoserine [cytosol] + l-methionine [extracellular space] <-> l-methionine [cytosol] + l-homoserine [extracellular space]
   Genes: Slc7a5

461. Amino Acid-Polyamine-Organocation (APC) TCDB:2.A.3.8.1
   l-homoserine [cytosol] + l-serine [extracellular space] <-> l-serine [cytosol] + l-homoserine [extracellular space]
   Genes: Slc7a5

462. Amino Acid-Polyamine-Organocation (APC) TCDB:2.A.3.8.1
   l-homoserine [cytosol] + l-tryptophan [extracellular space] <-> l-tryptophan [cytosol] + l-homoserine [extracellular space]
   Genes: Slc7a5

463. Amino Acid-Polyamine-Organocation (APC) TCDB:2.A.3.8.1
   l-homoserine [cytosol] + l-phenylalanine [extracellular space] <-> l-phenylalanine [cytosol] + l-homoserine [extracellular space]
   Genes: Slc7a5

464. Amino Acid-Polyamine-Organocation (APC) TCDB:2.A.3.8.1
   l-homoserine [cytosol] + l-tyrosine [extracellular space] <-> l-tyrosine [cytosol] + l-homoserine [extracellular space]
   Genes: Slc7a5

465. Amino Acid-Polyamine-Organocation (APC) TCDB:2.A.3.8.1
   l-homoserine [cytosol] + l-leucine [extracellular space] <-> l-leucine [cytosol] + l-homoserine [extracellular space]
   Genes: Slc7a5 and Slc3a2

466. Amino Acid-Polyamine-Organocation (APC) TCDB:2.A.3.8.1
   l-homoserine [cytosol] + l-proline [extracellular space] <-> l-proline [cytosol] + l-homoserine [extracellular space]
   Genes: Slc7a5 and Slc3a2

467. Amino Acid-Polyamine-Organocation (APC) TCDB:2.A.3.8.1
   l-homoserine [cytosol] + l-valine [extracellular space] <-> l-valine [cytosol] + l-homoserine [extracellular space]
   Genes: Slc7a5 and Slc3a2

468. Amino Acid-Polyamine-Organocation (APC) TCDB:2.A.3.8.1
   l-homoserine [cytosol] + l-threonine [extracellular space] <-> l-threonine [cytosol] + l-homoserine [extracellular space]
   Genes: Slc7a5 and Slc3a2

469. Amino Acid-Polyamine-Organocation (APC) TCDB:2.A.3.8.1
   l-isoleucine [cytosol] + l-homoserine [extracellular space] <-> l-homoserine [cytosol] + l-isoleucine [extracellular space]
   Genes: Slc7a5 and Slc3a2

470. Y+LAT2 Utilized transport
   l-homoserine [cytosol] + sodium [extracellular space] + l-serine [extracellular space] -> l-serine [cytosol] + sodium [cytosol] + l-homoserine [extracellular space]
   Genes: Slc7a6 and Slc3a2

471. Y+LAT2 Utilized transport
   l-serine [cytosol] + sodium [extracellular space] + l-homoserine [extracellular space] -> l-homoserine [cytosol] + sodium [cytosol] + l-serine [extracellular space]
   Genes: Slc7a6 and Slc3a2